Model Exported from COBRA Toolbox (emilpaulitz/PCM): Reactions with no subsystem
Organism: an organism or community that the file does not name
70 reactions and 50 genes.

1. glutathione:NAD+ oxidoreductase, EC 1.8.1.7
   NAD+ + 2 Glutathione ⇌ NADH + H+, proton + Glutathione disulfide  (chloroplast)
   Genes: ATCol_0_3G48620

2. GTP:pyruvate 2-O-phosphotransferase, EC 2.7.1.40
   Guanosine diphosphate + Phosphoenolpyruvate + H+, proton → Pyruvate + Guanosine triphosphate  (chloroplast)
   Genes: (ATCol_0_1G38420 and ATCol_0_3G31320) or (ATCol_0_3G31320 and ATCol_0_5G50560)

3. pyruvate:[dihydrolipoyllysine-residue acetyltransferase]-lipoyllysine 2-oxidoreductase (decarboxylating, acceptor-acetylating), EC 1.2.4.1
   Pyruvate + H+, proton + (R)-N6-lipoyl-L-lysyl-[protein] → CO2, carbon dioxide + (R)-N6-(S8-acetyldihydrolipoyl)-L-lysine residue  (chloroplast)
   Genes: ATCol_0_1G10090 or ATCol_0_1G36350 or ATCol_0_2G39250

4. formate:NADP+ oxidoreductase, EC 1.17.1.10
   NADP+ + Formate ⇌ NADPH + CO2, carbon dioxide  (chloroplast)
   Note: Evidence and GPR from Uniprot or BRENDA

5. 2-Acetolactate pyruvate-lyase (carboxylating), EC 2.2.1.6
   ThPP, Thiamine pyrophosphate + 2-Acetolactate ⇌ Pyruvate + 2-(alpha-Hydroxyethyl)thiamine diphosphate  (chloroplast)
   Genes: ATCol_0_3G42980

6. D-alanine:2-oxoglutarate aminotransferase, EC 2.6.1.21
   alpha-Ketoglutarate, 2-Oxoglutarate + H+, proton + D-Alanine ⇌ Pyruvate + D-Glutamate  (chloroplast)
   Genes: At5g57850
   Note: Imported from aragem model, gpr from Uniprot

7. glutamate racemase, EC 5.1.1.3
   Glutamate + H+, proton ⇌ D-Glutamate  (chloroplast)
   Note: Evidence exists only for production of D-glutamate, so there must be some way to get rid of it

8. (S)-2-Aceto-2-hydroxybutanoate pyruvate-lyase (carboxylating), EC 2.2.1.6
   H+, proton + 2-Oxobutanoate + 2-(alpha-Hydroxyethyl)thiamine diphosphate ⇌ ThPP, Thiamine pyrophosphate + (S)-2-Aceto-2-hydroxybutanoate  (chloroplast)
   Genes: ATCol_0_3G42980

9. CTP:pyruvate 2-O-phosphotransferase, EC 2.7.1.40
   Phosphoenolpyruvate + H+, proton + CDP → Pyruvate + Cytidine triphosphate  (chloroplast)
   Genes: (ATCol_0_1G38420 and ATCol_0_3G31320) or (ATCol_0_3G31320 and ATCol_0_5G50560)

10. CTP:D-fructose-6-phosphate 1-phosphotransferase, EC 2.7.1.11
   Cytidine triphosphate + H+, proton + D-Fructose 6-phosphate → CDP + Fructose 1,6-bisphosphate  (chloroplast)
   Genes: ATCol_0_2G28080 or ATCol_0_5G58700

11. UTP:pyruvate 2-O-phosphotransferase, EC 2.7.1.40
   Uridine diphosphate + Phosphoenolpyruvate + H+, proton → Pyruvate + Uridine triphosphate  (chloroplast)
   Genes: (ATCol_0_1G38420 and ATCol_0_3G31320) or (ATCol_0_3G31320 and ATCol_0_5G50560)

12. UTP:D-fructose-6-phosphate 1-phosphotransferase, EC 2.7.1.11
   Uridine triphosphate + H+, proton + D-Fructose 6-phosphate → Uridine diphosphate + Fructose 1,6-bisphosphate  (chloroplast)
   Genes: ATCol_0_2G28080 or ATCol_0_5G58700

13. ITP:pyruvate 2-O-phosphotransferase, EC 2.7.1.40
   Phosphoenolpyruvate + 2 H+, proton + IDP → Pyruvate + ITP  (chloroplast)
   Genes: (ATCol_0_1G38420 and ATCol_0_3G31320) or (ATCol_0_3G31320 and ATCol_0_5G50560)

14. ITP:D-fructose-6-phosphate 1-phosphotransferase, EC 2.7.1.11
   ITP + D-Fructose 6-phosphate → IDP + Fructose 1,6-bisphosphate  (chloroplast)
   Genes: ATCol_0_2G28080 or ATCol_0_5G58700

15. dATP:pyruvate 2-O-phosphotransferase, EC 2.7.1.40
   Phosphoenolpyruvate + H+, proton + dADP → Pyruvate + dATP  (chloroplast)
   Genes: (ATCol_0_1G38420 and ATCol_0_3G31320) or (ATCol_0_3G31320 and ATCol_0_5G50560)

16. 5,10-Methenyltetrahydrofolate 5-hydrolase (decyclizing), EC 3.5.4.9
   H2O, water + 5,10-Methenyltetrahydrofolate ⇌ H+, proton + 10-Formyltetrahydrofolate  (chloroplast)
   Genes: ATCol_0_4G15400

17. beta-D-Glucose 6-phosphate ketol-isomerase, EC 5.3.1.9
   2 H+, proton + beta-D-glucose 6-phosphate ⇌ D-Fructose 6-phosphate  (chloroplast)
   Genes: ATCol_0_4G35980

18. L-glutamate:ferredoxin oxidoreductase (deaminating), EC 1.4.7.1
   Ammonia + alpha-Ketoglutarate, 2-Oxoglutarate + 2 H+, proton + 2 Reduced ferredoxin → H2O, water + Glutamate + 2 Oxidized ferredoxin  (chloroplast)
   Genes: ATCol_0_2G45610 or ATCol_0_5G12860 or ATCol_0_5G51060

19. adenosine-3',5'-bisphosphate 3'-phosphohydrolase, EC 3.1.3.7, 3.1.3.97
   H2O, water + Adenosine 3',5'-bisphosphate → Orthophosphate + Adenosine 5-monophosphate  (chloroplast)
   Note: Imported from aragem model, gpr from Uniprot

20. AMP,sulfite:thioredoxin-disulfide oxidoreductase (adenosine-5'-phosphosulfate-forming), EC 1.8.4.10
   Adenosine 5-monophosphate + 2 H+, proton + Sulfite + Thioredoxin disulfide → Adenosine 5-phosphosulfate + Thioredoxin  (chloroplast)
   Note: Evidence and GPR from Uniprot or BRENDA

21. O3-acetyl-L-serine:thiosulfate 2-amino-2-carboxyethyltransferase (reducing, L-cysteine-forming);, EC 2.5.1.47
   O-Acetyl-L-serine + Thiosulfate + Thioredoxin ⇌ Acetate + 2 H+, proton + Sulfite + Cysteine + Thioredoxin disulfide  (chloroplast)
   Genes: At2g43750

22. tRNA (N6-dimethylallyladenosine):sulfur-donor,S-adenosyl-L-methionine C2-methylthiotransferase, EC 2.8.4.3
   NADPH + 2 S-Adenosylmethionine + tRNA containing 6-isopentenyladenosine + Sulfur donor ⇌ NADP+ + Adenosylhomocysteine + L-Methionine + H+, proton + 5'-Deoxyadenosine + 2-Methylthio-N6-dimethylallyladenine in tRNA  (chloroplast)
   Genes: ATCol_0_4G47340

23. R10646, EC 2.8.4.3
   NADPH + S-Adenosylmethionine + tRNA containing 6-isopentenyladenosine + Sulfur donor ⇌ NADP+ + L-Methionine + 5'-Deoxyadenosine + 2-Thio-N6-dimethylallyladenine in tRNA  (chloroplast)
   Genes: ATCol_0_4G47340

24. R10647, EC 2.8.4.3
   S-Adenosylmethionine + 2-Thio-N6-dimethylallyladenine in tRNA ⇌ Adenosylhomocysteine + H+, proton + 2-Methylthio-N6-dimethylallyladenine in tRNA  (chloroplast)
   Genes: ATCol_0_4G47340

25. ATP:HCO3- phosphotransferase, EC 6.3.5.5
   Adenosine 5-triphosphate + 2 H+, proton + Bicarbonate → Adenosine 5-diphosphate + Carboxyphosphate  (chloroplast)
   Genes: ATCol_0_1G36130 or ATCol_0_3G35660

26. ADP-glucose:D-fructose 2-alpha-D-glucosyltransferase, EC 2.4.1.13
   Adenosine 5-diphosphate + H+, proton + Sucrose ⇌ ADP-Glucose + D-Fructose  (chloroplast)
   Genes: At5g49190
   Note: Evidence and GPR from Uniprot or BRENDA

27. ADP:D-ribose-5-phosphate adenylyltransferase, EC 2.7.7.35
   Adenosine 5-diphosphate + 3 H+, proton + D-Ribose 5-phosphate → Orthophosphate + ADP-ribose  (chloroplast)
   Note: Evidence and GPR from Uniprot or BRENDA

28. R10949, EC 6.3.5.5
   Ammonia + Carboxyphosphate → Orthophosphate + 3 H+, proton + Carbamate  (chloroplast)
   Genes: ATCol_0_1G36130 or ATCol_0_3G35660

29. adomet-dependent methyltransferase, EC 2.1.1.-
   S-Adenosylmethionine + Tetrahydropteroyltri-L-glutamate ⇌ Adenosylhomocysteine + H+, proton + 5-Methyltetrahydropteroyltri-L-glutamate  (chloroplast)
   Note: see doi.org/10.1074/jbc.M313250200

30. dGTP:pyruvate 2-O-phosphotransferase, EC 2.7.1.40
   Phosphoenolpyruvate + 2 H+, proton + dGDP → Pyruvate + dGTP  (chloroplast)
   Genes: (At1g32440 and At3g22960) or (At3g22960 and At5g52920)

31. ATP:adenylylsulfate 3'-phosphotransferase, EC 2.7.1.25
   Adenosine 5-triphosphate + H+, proton + Adenylyl selenate → Adenosine 5-diphosphate + 3'-Phosphoadenylyl selenate  (chloroplast)
   Genes: At2g14750 or At4g39940 or At5g67520
   Note: Imported from aragem model, gpr from Uniprot

32. rxn11637
   NADPH + 3'-Phosphoadenylyl selenate → NADP+ + 5 H+, proton + Selenite + Adenosine 3',5'-bisphosphate  (chloroplast)
   Note: Evidence and GPR from Uniprot or BRENDA

33. NADPH:oxidized-thioredoxin oxidoreductase, EC 1.8.1.9
   NADPH + H+, proton + Thioredoxin disulfide → NADP+ + Thioredoxin  (chloroplast)
   Genes: At2g41680

34. R12690, EC 2.8.1.2
   [Protein]-S-sulfanyl-L-cysteine + Thioredoxin → H+, proton + Hydrosulfide + [Protein]-L-cysteine + Thioredoxin disulfide  (chloroplast)
   Note: Evidence and GPR from Uniprot or BRENDA

35. R11227, EC 1.14.15.17
   O2, oxygen + 2 H+, proton + 2 Reduced ferredoxin + Pheophorbide a → H2O, water + 2 Oxidized ferredoxin + Epoxypheophorbide a  (chloroplast)
   Genes: At3g44880
   Note: Imported from aragem model, gpr from Uniprot

36. L-histidinol:NAD+ oxidoreductase, EC 1.1.1.23
   H2O, water + 2 NAD+ + L-histidinol → 2 NADH + 2 H+, proton + L-Histidine  (chloroplast)
   Genes: At5g63890
   Note: Imported from aragem model, gpr from Uniprot

37. ferredoxin:thioredoxin disulfide oxidoreductase, EC 1.8.7.2
   2 H+, proton + 2 Reduced ferredoxin + Thioredoxin disulfide → 2 Oxidized ferredoxin + Thioredoxin  (chloroplast)
   Genes: At2g04700

38. magnesium-protoporphyrin-IX 13-monomethyl ester,NADPH:oxygen oxidoreductase (hydroxylating), EC 1.14.13.81
   3 NADPH + 3 O2, oxygen + 2 H+, proton + Magnesium protoporphyrin monomethyl ester → 5 H2O, water + 3 NADP+ + Divinylprotochlorophyllide  (chloroplast)
   Genes: At3g56940
   Note: Imported from aragem model, gpr from Uniprot

39. rxn03005, EC 2.1.2.2
   H2O, water + 5,10-Methenyltetrahydrofolate + 5-phosphoribosylglycineamide → 2 H+, proton + 5,6,7,8-Tetrahydrofolate + 5-phosphoribosyl-formylglycinamide  (chloroplast)
   Genes: At1g31220
   Note: Imported from aragem model, gpr from Uniprot

40. NADH:quinone oxidoreductase, EC 1.6.5.2, 1.6.5.9
   NADH + H+, proton + Quinone → NAD+ + Hydroquinone  (chloroplast)
   Note: Evidence and GPR from Uniprot or BRENDA

41. Alternative NAD(P)H-ubiquinone oxidoreductase
   O2, oxygen + 2 Hydroquinone → 2 H2O, water + 2 Quinone  (chloroplast)
   Genes: At4g22260

42. sucrose alpha-glucohydrolase, EC 3.2.1.20, 3.2.1.26, 3.2.1.48
   H2O, water + Sucrose → alpha-D-Glucose + D-Fructose  (chloroplast)
   Genes: At5g22510
   Note: Imported from aragem model, gpr from Uniprot

43. cyanoglycoside glucohydrolase, EC 3.2.1.21
   H2O, water + Cyanoglycoside → Glucose + Cyanohydrin  (chloroplast)
   Note: Imported from aragem model, gpr from Uniprot

44. UDPglucose:(S)-4-hydroxymandelonitrile beta-D-glucosyltransferase, EC 2.4.1.178, 2.4.1.63, 2.4.1.85
   UDP-Glucose + Cyanohydrin → Uridine diphosphate + H+, proton + Cyanoglycoside  (chloroplast)
   Note: Imported from aragem model, gpr from Uniprot

45. NADPH:quinone oxidoreductase, EC 1.6.5.10, 1.6.5.2
   NADPH + H+, proton + Quinone → NADP+ + Hydroquinone  (chloroplast)
   Note: Evidence and GPR from Uniprot or BRENDA

46. dimethylallyl-diphosphate:isopentenyl-diphosphate dimethylallylcistransferase, EC 2.5.1.142, 2.5.1.28, 2.5.1.92
   3 H+, proton + [PR0101] Isopentenyl_diphosphate + Dimethylallyl_diphosphate → Diphosphate, Pyrophosphate + Neryl diphosphate  (chloroplast)
   Note: Evidence and GPR from Uniprot or BRENDA

47. rxn12008, EC 2.5.1.-
   Diphosphate, Pyrophosphate + all-trans-Octaprenyl diphosphate → [PR0101] Isopentenyl_diphosphate + all-trans-Heptaprenyl diphosphate  (chloroplast)
   Genes: At1g22940 or At1g78510 or At2g18620 or At3g14510 or At3g14530 or At3g14550 or At3g29430 or At3g32040 or At4g36810
   Note: Imported from aragem model, gpr from Uniprot

48. (E)-octaprenyl-diphosphate:isopentenyl-diphosphate octaprenyltranstransferase, EC 2.5.1.-
   [PR0101] Isopentenyl_diphosphate + all-trans-Octaprenyl diphosphate → Diphosphate, Pyrophosphate + all-trans-Nonaprenyl diphosphate  (chloroplast)
   Genes: At1g22940 or At1g78510 or At2g18620 or At3g14510 or At3g14530 or At3g14550 or At3g29430 or At3g32040 or At4g36810
   Note: Imported from aragem model, gpr from Uniprot

49. R12638, EC 2.5.1.142, 2.5.1.92
   [PR0101] Isopentenyl_diphosphate + Neryl diphosphate ⇌ Diphosphate, Pyrophosphate + 2-cis,6-cis-Farnesyl diphosphate  (chloroplast)

50. R12639, EC 2.5.1.142
   [PR0101] Isopentenyl_diphosphate + 2-cis,6-cis-Farnesyl diphosphate ⇌ Diphosphate, Pyrophosphate + Nerylneryl diphosphate  (chloroplast)

51. PPTT, EC 2.5.1.-
   [PR0101] Isopentenyl_diphosphate + all-trans-Pentaprenyl diphosphate → Diphosphate, Pyrophosphate + all-trans-Hexaprenyl diphosphate  (chloroplast)
   Genes: At1g22940 or At1g78510 or At2g18620 or At3g14510 or At3g14530 or At3g14550 or At3g29430 or At3g32040 or At4g36810
   Note: Imported from aragem model, gpr from Uniprot

52. trans-hexaprenyltranstransferase, EC 2.5.1.-
   [PR0101] Isopentenyl_diphosphate + all-trans-Hexaprenyl diphosphate → Diphosphate, Pyrophosphate + all-trans-Heptaprenyl diphosphate  (chloroplast)
   Genes: At1g22940 or At1g78510 or At2g18620 or At3g14510 or At3g14530 or At3g14550 or At3g29430 or At3g32040 or At4g36810
   Note: Imported from aragem model, gpr from Uniprot

53. (E)-heptaprenyl-diphosphate:isopentenyl-diphosphate heptaprenyltranstransferase
   [PR0101] Isopentenyl_diphosphate + all-trans-Heptaprenyl diphosphate → Diphosphate, Pyrophosphate + all-trans-Octaprenyl diphosphate  (chloroplast)
   Genes: At1g22940 or At1g78510 or At2g18620 or At3g14510 or At3g14530 or At3g14550 or At3g29430 or At3g32040 or At4g36810

54. L-glutamine:phenylpyruvate aminotransferase, EC 2.6.1.64
   Glutamine + H+, proton + Phenylpyruvate ⇌ Phenylalanine + 2-Oxoglutaramate  (chloroplast)
   Note: Evidence and GPR from Uniprot or BRENDA

55. FADH2:NAD+ oxidoreductase, EC 1.5.1.36, 1.5.1.37, 1.5.1.45
   NAD+ + FADH2 ⇌ NADH + H+, proton + FAD; Flavin adenine dinucleotide  (chloroplast)
   Note: Added for modeling purpose. Some way of activating FAD must be present

56. spontaneous NADH damaging; MNXR117736
   H2O, water + NADH + 2 H+, proton → (6S)-6beta-Hydroxy-1,4,5,6-tetrahydronicotinamide-adenine dinucleotide  (chloroplast)

57. guanosine 3'-diphosphate 5'-triphosphate 5'-phosphohydrolase, EC 3.6.1.11, 3.6.1.40
   H2O, water + Guanosine 3'-diphosphate 5'-triphosphate ⇌ Orthophosphate + H+, proton + Guanosine 3',5'-bis(diphosphate)  (chloroplast)
   Note: GPR unknown but connects pppGpp and ppGpp, and for both there is evidence in the chloroplast

58. D-alanine:oxygen oxidoreductase (deaminating), EC 1.4.3.19, 1.4.3.3
   H2O, water + O2, oxygen + D-Alanine → Ammonia + Pyruvate + Hydrogen peroxide  (chloroplast)
   Note: Evidence and GPR from Uniprot or BRENDA

59. spontaneous NADPH damaging; MNXR159750
   H2O, water + NADPH → (6S)-6beta-Hydroxy-1,4,5,6-tetrahydronicotinamide-adenine dinucleotide phosphate  (chloroplast)

60. L-cysteine:sulfur-acceptor sulfurtransferase, EC 2.8.1.7
   Cysteine + [Protein]-L-cysteine ⇌ L-Alanine + [Protein]-S-sulfanyl-L-cysteine  (chloroplast)
   Genes: ATCol_0_1G17090

61. [enzyme]-S-sulfanylcysteine:sulfur-acceptor sulfurtransferase, EC 2.8.1.7
   [Protein]-L-cysteine + [Enzyme]-S-sulfanylcysteine ⇌ [Enzyme]-cysteine + [Protein]-S-sulfanyl-L-cysteine  (chloroplast)
   Genes: ATCol_0_1G17090

62. R12689, EC 2.8.1.2
   Mercaptopyruvate + [Protein]-L-cysteine → Pyruvate + H+, proton + [Protein]-S-sulfanyl-L-cysteine  (chloroplast)
   Note: Evidence and GPR from Uniprot or BRENDA

63. 5,10-methylenetetrahydrofolate:NADP+ oxidoreductase, EC 1.5.1.5
   NADP+ + 5,10-Methylenetetrahydrofolate ⇌ NADPH + 5,10-Methenyltetrahydrofolate  (chloroplast)
   Genes: ATCol_0_4G15400

64. ATP:Sedoheptulose 7-phosphate 1-phosphotransferase, EC 2.7.1.11
   Adenosine 5-triphosphate + Sedoheptulose 7-phosphate → Adenosine 5-diphosphate + H+, proton + Sedoheptulose 1,7-bisphosphate  (chloroplast)
   Genes: ATCol_0_2G28080 or ATCol_0_5G58700

65. geranylgeranyl-diphosphate:geranylgeranyl-diphosphate geranylgeranyltransferase, EC 2.5.1.32
   2 Geranylgeranyl_diphosphate → 2 Diphosphate, Pyrophosphate + all-trans-Phytoene  (chloroplast)
   Genes: At5g17230
   Note: Imported from aragem model, gpr from Uniprot

66. violaxanthin:ascorbate oxidoreductase, EC 1.23.5.1
   2 Ascorbate + Violaxanthin → 2 H2O, water + 2 Dehydroascorbate + Zeaxanthin  (chloroplast)
   Genes: At1g08550
   Note: Imported from aragem model, gpr from Uniprot

67. Fe2+:NAD+ oxidoreductase;, EC 1.16.1.7
   NADH + 2 Fe3+ → NAD+ + H+, proton + 2 Fe2+  (chloroplast)
   Genes: At5g49740
   Note: Imported from aragem model, gpr from Uniprot

68. R07510, EC 1.14.99.-
   15-cis-Phytoene + 2 Plastoquinone-9 → 9,9'-dicis-zeta-Carotene + 2 Plastoquinol-9  (chloroplast)
   Genes: At3g63520 or At4g19170
   Note: Imported from aragem model, gpr from Uniprot; Modified to account for stoichiometry; Mechanism unknown

69. valine:(S)-3-methyl-2-oxopentanoate aminotransferase, EC 2.6.1.32
   L-Valine + (S)-3-Methyl-2-oxopentanoic acid → H+, proton + 3-Methyl-2-oxobutanoate + L-Isoleucine  (chloroplast)
   Note: Evidence and GPR from Uniprot or BRENDA

70. 2-acetolactate methylmutase, EC 5.4.99.3
   2-Acetolactate → 3-Hydroxy-3-methyl-2-oxobutanoic acid  (chloroplast)
   Note: Evidence and GPR from Uniprot or BRENDA